2015_11_23_fitted_model (marichards/methanococcus): Glutamine/Glutamate/Aspartate/Asparagine Biosynthesis
Organism: an organism or community that the file does not name
3 reactions and 5 genes.

1. L-Glutamate:ammonia ligase (ADP-forming), EC 6.3.1.2
   ATP + NH3 + L-Glutamate => H+ + Phosphate + ADP + L-Glutamine  (cytosol)
   Genes: mmp1206

2. L-Glutamate:NADP+ oxidoreductase (transaminating), EC 1.4.1.13
   NADP + 2 L-Glutamate <=> H+ + NADPH + L-Glutamine + 2-Oxoglutarate  (cytosol)
   Genes: mmp0082 and mmp0081 and mmp0080

3. L-aspartate:L-glutamine amido-ligase (AMP-forming), EC 6.3.5.4
   H2O + ATP + L-Aspartate + L-Glutamine => PPi + L-Glutamate + AMP + L-Asparagine  (cytosol)
   Genes: mmp0918